# 2-Oxocarboxylic acid metabolism - Helicobacter pylori Aklavik117
KEGG pathway hpya01210
Organism: Helicobacter pylori Aklavik117 (Prokaryotes > Bacteria > Campylobacterota > Helicobacter)
The steps and any description are KEGG's general ones. This genome's genes are matched to them by orthology.
Class: Pathway map

2-Oxocarboxylic acids, also called 2-oxo acids and alpha-keto acids, are the most elementary set of metabolites that includes pyruvate (2-oxopropanoate), 2-oxobutanoate, oxaloacetate (2-oxosuccinate) and 2-oxoglutarate. This diagram illustrates the architecture of chain extension and modification reaction modules for 2-oxocarboxylic acids. The chain extension module RM001 is a tricarboxylic pathway where acetyl-CoA derived carbon is used to extend the chain length by one. The chain modification modules RM002 (including RM032) and RM033, together with a reductive amination step (RC00006 or RC00036), generate basic and branched-chain amino acids, respectively. The modification module RM030 is used in the biosynthesis of glucosinolates, a class of plant secondary metabolites, for conversion to oxime followed by addition of thio-glucose moiety. Furthermore, the chain extension from 2-oxoadipate to 2-oxosuberate is followed by coenzyme B biosynthesis in methonogenic archaea.

[Citrate cycle, first carbon oxidation, oxaloacetate => 2-oxoglutarate (module M00010, complete in this genome)]
(1) Oxaloacetate + Acetyl-CoA => Citrate. Citrate + CoA <=> Acetyl-CoA + H2O + Oxaloacetate (R00351, EC 2.3.3.1). Catalysed by citrate synthase: gltA (HPAKL117_00110).
(2) Citrate => Isocitrate. Citrate <=> cis-Aconitate + H2O (R01325, EC 4.2.1.3). Catalysed by aconitate hydratase 2 / 2-methylisocitrate dehydratase: HPAKL117_03715. Then: Isocitrate <=> cis-Aconitate + H2O (R01900, EC 4.2.1.3). Catalysed by aconitate hydratase 2 / 2-methylisocitrate dehydratase: HPAKL117_03715. Alternatively: Citrate <=> Isocitrate (R01324, EC 4.2.1.3). Catalysed by aconitate hydratase 2 / 2-methylisocitrate dehydratase: HPAKL117_03715.
(3) Isocitrate => 2-Oxoglutarate. Isocitrate + NADP+ <=> Oxalosuccinate + NADPH + H+ (R01899, EC 1.1.1.42). Catalysed by isocitrate dehydrogenase: HPAKL117_00115. Then: Oxalosuccinate <=> 2-Oxoglutarate + CO2 (R00268, EC 1.1.1.42). Catalysed by isocitrate dehydrogenase: HPAKL117_00115. Alternatively: Isocitrate + NADP+ <=> 2-Oxoglutarate + CO2 + NADPH + H+ (R00267, EC 1.1.1.42). Catalysed by isocitrate dehydrogenase: HPAKL117_00115.

[Valine/isoleucine biosynthesis, pyruvate => valine / 2-oxobutanoate => isoleucine (module M00019, partly present)]
(1) Pyruvate => (S)-2-Acetolactate. Reaction R00226. No gene is listed for this step.
(2) (S)-2-Acetolactate <=> 3-Hydroxy-3-methyl-2-oxobutanoic acid (R05071, EC 1.1.1.86). Catalysed by ketol-acid reductoisomerase: HPAKL117_01635.
(3) 3-Hydroxy-3-methyl-2-oxobutanoic acid => (R)-2,3-Dihydroxy-3-methylbutanoate. (R)-2,3-Dihydroxy-3-methylbutanoate + NADP+ <=> 3-Hydroxy-3-methyl-2-oxobutanoic acid + NADPH + H+ (R04440, EC 1.1.1.86). Catalysed by ketol-acid reductoisomerase: HPAKL117_01635.
  Alternative to steps 2-3: (S)-2-Acetolactate => (R)-2,3-Dihydroxy-3-methylbutanoate. (R)-2,3-Dihydroxy-3-methylbutanoate + NADP+ <=> (S)-2-Acetolactate + NADPH + H+ (R04439, EC 1.1.1.86). Catalysed by ketol-acid reductoisomerase: HPAKL117_01635.
(4) (R)-2,3-Dihydroxy-3-methylbutanoate => 3-Methyl-2-oxobutanoic acid. Reaction R04441. No gene is listed for this step.
(5) 3-Methyl-2-oxobutanoic acid <=> L-Valine. L-Valine + 2-Oxoglutarate <=> 3-Methyl-2-oxobutanoic acid + L-Glutamate (R01214, EC 2.6.1.42). Catalysed by branched-chain amino acid aminotransferase: HPAKL117_07045.
(6) New starting compound: 2-Oxobutanoate => (S)-2-Aceto-2-hydroxybutanoate. Reaction R08648. No gene is listed for this step.
(7) (S)-2-Aceto-2-hydroxybutanoate <=> (R)-3-Hydroxy-3-methyl-2-oxopentanoate (R05069, EC 1.1.1.86). Catalysed by ketol-acid reductoisomerase: HPAKL117_01635.
(8) (R)-3-Hydroxy-3-methyl-2-oxopentanoate => (R)-2,3-Dihydroxy-3-methylpentanoate. (R)-2,3-Dihydroxy-3-methylpentanoate + NADP+ <=> (R)-3-Hydroxy-3-methyl-2-oxopentanoate + NADPH + H+ (R05068, EC 1.1.1.86). Catalysed by ketol-acid reductoisomerase: HPAKL117_01635.
(9) (R)-2,3-Dihydroxy-3-methylpentanoate => (S)-3-Methyl-2-oxopentanoic acid. Reaction R05070. No gene is listed for this step.
(10) (S)-3-Methyl-2-oxopentanoic acid <=> L-Isoleucine. L-Isoleucine + 2-Oxoglutarate <=> (S)-3-Methyl-2-oxopentanoic acid + L-Glutamate (R02199, EC 2.6.1.42). Catalysed by branched-chain amino acid aminotransferase: HPAKL117_07045.

[Further reactions]
  L-Aspartate => 4-Phospho-L-aspartate. ATP + L-Aspartate <=> ADP + 4-Phospho-L-aspartate (R00480, EC 2.7.2.4). Catalysed by aspartate kinase: HPAKL117_05820.
  4-Phospho-L-aspartate => L-Aspartate 4-semialdehyde. L-Aspartate 4-semialdehyde + Orthophosphate + NADP+ <=> 4-Phospho-L-aspartate + NADPH + H+ (R02291, EC 1.2.1.11). Catalysed by aspartate-semialdehyde dehydrogenase: HPAKL117_05630.
  Links 2-Oxoglutarate + L-Phenylalanine and L-Glutamate + Phenylpyruvate. L-Phenylalanine + 2-Oxoglutarate <=> Phenylpyruvate + L-Glutamate (R00694, EC 2.6.1.1). Catalysed by aspartate aminotransferase: HPAKL117_03185.
  Links 2-Oxoglutarate + L-Tyrosine and L-Glutamate + 3-(4-Hydroxyphenyl)pyruvate. L-Tyrosine + 2-Oxoglutarate <=> 3-(4-Hydroxyphenyl)pyruvate + L-Glutamate (R00734, EC 2.6.1.1). Catalysed by aspartate aminotransferase: HPAKL117_03185.
  2-Oxoglutarate => Succinyl-CoA. 2 Reduced ferredoxin + Succinyl-CoA + CO2 + 2 H+ <=> 2 Oxidized ferredoxin + 2-Oxoglutarate + CoA (R01197, EC 1.2.7.11, 1.2.7.3). Catalysed by 2-oxoglutarate/2-oxoacid ferredoxin oxidoreductase subunit alpha: oorA (HPAKL117_02790); 2-oxoglutarate/2-oxoacid ferredoxin oxidoreductase subunit beta: oorB (HPAKL117_02795); 2-oxoglutarate ferredoxin oxidoreductase subunit delta: oorD (HPAKL117_02785); 2-oxoglutarate ferredoxin oxidoreductase subunit gamma: oorC (HPAKL117_02800).
  Pyruvate => Acetyl-CoA. 2 Reduced ferredoxin + Acetyl-CoA + CO2 + 2 H+ <=> 2 Oxidized ferredoxin + Pyruvate + CoA (R01196, EC 1.2.7.1, 1.2.7.11). Catalysed by pyruvate ferredoxin oxidoreductase alpha subunit: porA (HPAKL117_05200); pyruvate ferredoxin oxidoreductase beta subunit: HPAKL117_05205; pyruvate ferredoxin oxidoreductase delta subunit: porD (HPAKL117_05195); pyruvate ferredoxin oxidoreductase gamma subunit: HPAKL117_05190; 2-oxoglutarate/2-oxoacid ferredoxin oxidoreductase subunit alpha: oorA; 2-oxoglutarate/2-oxoacid ferredoxin oxidoreductase subunit beta: oorB.
  Pyruvate => Acetyl-CoA. Pyruvate + CoA + Oxidized flavodoxin <=> Acetyl-CoA + CO2 + Reduced flavodoxin (R10866, EC 1.2.8.1). Catalysed by pyruvate synthase (flavodoxin) subunit D: porD.
  2-Oxobutanoate => Propanoyl-CoA. 2 Oxidized ferredoxin + 2-Oxobutanoate + CoA <=> 2 Reduced ferredoxin + Propanoyl-CoA + CO2 + 2 H+ (R01199, EC 1.2.7.1). Catalysed by pyruvate ferredoxin oxidoreductase alpha subunit: porA; pyruvate ferredoxin oxidoreductase beta subunit: HPAKL117_05205; pyruvate ferredoxin oxidoreductase delta subunit: porD; pyruvate ferredoxin oxidoreductase gamma subunit: HPAKL117_05190.
  2-Oxobutanoate <=> (S)-2-Aminobutanoate. (S)-2-Aminobutanoate + 2-Oxoglutarate <=> 2-Oxobutanoate + L-Glutamate (R10991, EC 2.6.1.42). Catalysed by branched-chain amino acid aminotransferase: HPAKL117_07045.
  Oxaloacetate <=> L-Aspartate. L-Aspartate + 2-Oxoglutarate <=> Oxaloacetate + L-Glutamate (R00355, EC 2.6.1.1). Catalysed by aspartate aminotransferase: HPAKL117_03185.
  4-Methyl-2-oxopentanoate <=> L-Leucine. L-Leucine + 2-Oxoglutarate <=> 4-Methyl-2-oxopentanoate + L-Glutamate (R01090, EC 2.6.1.42). Catalysed by branched-chain amino acid aminotransferase: HPAKL117_07045.
  Links 2-Oxo-5-methylthiopentanoic acid and Homomethionine. 2-Oxo-5-methylthiopentanoic acid + L-Amino acid <=> Homomethionine + 2-Oxo acid (R08622, EC 2.6.1.-). Catalysed by branched-chain amino acid aminotransferase: HPAKL117_07045.
  Links 2-Oxo-6-methylthiohexanoic acid and Dihomomethionine. 2-Oxo-6-methylthiohexanoic acid + L-Amino acid <=> Dihomomethionine + 2-Oxo acid (R08626, EC 2.6.1.-). Catalysed by branched-chain amino acid aminotransferase: HPAKL117_07045.

[Modules complete in this genome]
  Citrate cycle, first carbon oxidation, oxaloacetate => 2-oxoglutarate (M00010)
  Pyruvate oxidation, pyruvate => acetyl-CoA (M00307)

[Related pathways]
  Citrate cycle (TCA cycle); Arginine biosynthesis; Alanine, aspartate and glutamate metabolism; Glycine, serine and threonine metabolism; Cysteine and methionine metabolism; Valine, leucine and isoleucine biosynthesis; Lysine biosynthesis; Pyruvate metabolism; Propanoate metabolism; Methane metabolism
